Lachnobacterium_bovis_NK4B19_[LacbovNK4B19_FD]-draft (thh32/MiMiC2): Reactions with no subsystem
Organism: Lachnobacterium bovis NK4B19
121 reactions and 51 genes.

- Phosphoenolpyruvate [cytosol] + TRHL [extracellular space] -> Pyruvate [cytosol] + Trehalose 6-phosphate [cytosol]. trehalose transport via PEP:Pyr PTS, no gene assigned.
- H2O [cytosol] + ATP [cytosol] + L-Glutamate [extracellular space] -> Phosphate [cytosol] + H+ [cytosol] + ADP [cytosol] + L-Glutamate [cytosol]. ATP phosphohydrolase (polar-amino-acid-importing) (EC 3.6.3.21), encoded by scaffold00001_148875_148144.
- L-Glutamate [extracellular space] + H+ [extracellular space] <-> H+ [cytosol] + L-Glutamate [cytosol]. GLUt2, encoded by scaffold00001_87778_86654.
- L-Glutamate [extracellular space] + Na+ [extracellular space] <-> L-Glutamate [cytosol] + Na+ [cytosol]. Na+/glutamate symport, encoded by scaffold00001_87778_86654.
- 24.3315 H2O + 30.2005 ATP + 0.00206377 NAD + 0.36112 L-Glutamate + 9.38079e-05 NADH + 0.36112 L-Glutamine + 0.000938079 AMP + 9.38079e-05 Acetyl-CoA + 4.69039e-05 CoA + 0.299894 L-Serine + 0.205221 L-Aspartate + 0.370191 L-Alanine + 0.236855 GTP + 0.447857 L-Lysine + 0.205221 L-Asparagine + 0.15872 UTP + 0.146995 CTP + 0.157033 L-Methionine + 0.0753987 L-Tryptophan + 0.24377 L-Phenylalanine + 0.153632 L-Tyrosine + 0.0788002 L-Cysteine + 9.38079e-05 Tetrahydrofolate + 0.566341 Glycine + 9.38079e-05 NADP + 0.000375231 NADPH + 0.25851 L-Threonine + 0.26758 L-Arginine + 0.039251 dATP + 0.0245777 Putrescine + 0.113382 L-Histidine + 0.425748 L-Valine + 0.222795 L-Proline + 4.69039e-05 Succinyl-CoA + 0.0254954 dGTP + 0.374159 L-Isoleucine + 0.480738 L-Leucine + 0.00120667 Glycogen + 0.039251 TTP + 0.0254954 dCTP + 0.000750463 Coenzyme F420-2 + 0.0193244 CoM + 0.000469039 HTP + 0.00187616 Factor F430 + 0.00440897 Homospermidine + 2.3452e-05 coenzyme F390 (adenosine) + 2.3452e-05 coenzyme F390 (guanosine) + 0.0221387 tetrahydrosarcinapterin + 0.00440897 Coalpha-[alpha-(5-hydroxybenzimidazolyl)]-Cobeta-adenosylcobamide + 0.00244823 2-O-(3’-hydroxy)phytanyl-3-O-phytanyl-sn-glycero-l-phosphoethanolamine + 0.0091582 2-O-(3’-hydroxy)phytanyl-3-O-phytanyl-sn-glycerol-1-phospho-3’’-sn-glycerol + 0.0122412 2-O-(3'-hydroxyl)phytanyl-3-O-phytanyl-sn-glycero-1-phospho-myo-inositol + 0.0104277 2-O-(3’-hydroxy)phytanyl-3-O-phytanyl-sn-glycero-l-phosphoserine + 0.000634726 2,3-O-phytanyl-sn-glycero-1-phosphoethanolamine + 0.000634726 2,3-di-O-phytanyl-sn-glycerol-1-phospho-3’-sn-glycerol + 0.00244823 2,3-O-phytanyl-sn-glycero-1-phospho-myo-inositol + 0.00117878 2,3-O-phytanyl-sn-glycero-1-phosphoserine + 0.0146894 glucosaminyl archaetidyl-myo-inositol -> 0.868838 PPi + 30 Phosphate + 30 H+ + 29.9981 ADP + Biomass in the cytosol. Archaeal biomass reaction, no gene assigned.
- H2O [cytosol] + ATP [cytosol] + D-Glucose [extracellular space] -> Phosphate [cytosol] + H+ [cytosol] + ADP [cytosol] + D-Glucose [cytosol]. D-Glucose-ABC transport (EC 7.5.2.-), encoded by scaffold00016_30351_31442.
- H2O [cytosol] + ATP [cytosol] + L-Aspartate [extracellular space] -> Phosphate [cytosol] + H+ [cytosol] + ADP [cytosol] + L-Aspartate [cytosol]. ATP phosphohydrolase (polar-amino-acid-importing) (EC 3.6.3.21), encoded by scaffold00001_148875_148144.
- L-Aspartate [extracellular space] + H+ [extracellular space] <-> H+ [cytosol] + L-Aspartate [cytosol]. Aspartate-H+ symport, encoded by scaffold00042_11287_12429.
- H2O [cytosol] + ATP [cytosol] + Sulfate [extracellular space] -> Phosphate [cytosol] + H+ [cytosol] + ADP [cytosol] + Sulfate [cytosol]. sulfate-transporting ATPase (EC 3.6.3.25), no gene assigned.
- Sulfate [extracellular space] + 2 H+ [extracellular space] <-> 2 H+ [cytosol] + Sulfate [cytosol]. sulfate transport in via proton symport (EC 2.A.53.-.-), encoded by scaffold00002_76425_78005.
- Sulfate [extracellular space] + 2 Na+ [extracellular space] <-> Sulfate [cytosol] + 2 Na+ [cytosol]. sulfate transport via sodium symport, encoded by scaffold00002_76425_78005.
- H2O [cytosol] + ATP [cytosol] + L-Arginine [extracellular space] -> Phosphate [cytosol] + H+ [cytosol] + ADP [cytosol] + L-Arginine [cytosol]. ATP phosphohydrolase (polar-amino-acid-importing) (EC 3.6.3.21, 3.A.1.3.-), encoded by scaffold00001_148869_148144.
- H2O [cytosol] + ATP [cytosol] + L-Glutamine [extracellular space] -> Phosphate [cytosol] + H+ [cytosol] + ADP [cytosol] + L-Glutamine [cytosol]. ATP phosphohydrolase (polar-amino-acid-importing) (EC 3.6.3.21, 7.4.2.1), encoded by scaffold00001_148875_148144.
- H2O [cytosol] + ATP [cytosol] + Ornithine [extracellular space] -> Phosphate [cytosol] + H+ [cytosol] + ADP [cytosol] + Ornithine [cytosol]. ornithine transport via ABC system (EC 3.6.3.21), encoded by scaffold00001_148869_148144.
- H2O [cytosol] + ATP [cytosol] + Glycerol-3-phosphate [extracellular space] -> Phosphate [cytosol] + H+ [cytosol] + ADP [cytosol] + Glycerol-3-phosphate [cytosol]. ATP phosphohydrolase (glycerol-3-phosphate-importing) (EC 3.6.3.20, 7.6.2.j), encoded by scaffold00016_30351_31442.
- H2O [cytosol] + ATP [cytosol] + Galactose [extracellular space] -> Phosphate [cytosol] + H+ [cytosol] + ADP [cytosol] + Galactose [cytosol]. D-galactose transport via ABC system, encoded by scaffold00007_11769_13274.
- H2O [cytosol] + ATP [cytosol] + Putrescine [extracellular space] -> Phosphate [cytosol] + H+ [cytosol] + ADP [cytosol] + Putrescine [cytosol]. putrescine transport via ABC system (EC 3.6.3.31), encoded by scaffold00007_16302_17348.
- H2O [cytosol] + ATP [cytosol] + L-Histidine [extracellular space] -> Phosphate [cytosol] + H+ [cytosol] + ADP [cytosol] + L-Histidine [cytosol]. ATP phosphohydrolase (polar-amino-acid-importing) (EC 3.6.3.21), encoded by scaffold00001_148869_148144.
- H2O [cytosol] + ATP [cytosol] + Xylose [extracellular space] -> Phosphate [cytosol] + H+ [cytosol] + ADP [cytosol] + Xylose [cytosol]. D-xylose transport via ABC system, encoded by scaffold00007_11760_13283.
- H2O [cytosol] + ATP [cytosol] + L-Arabinose [extracellular space] -> Phosphate [cytosol] + H+ [cytosol] + ADP [cytosol] + L-Arabinose [cytosol]. L-arabinose transport via ABC system, encoded by scaffold00007_11766_13268 or scaffold00028_26115_24748 or scaffold00028_24435_23623 or scaffold00028_23390_22644.
- H2O [cytosol] + ATP [cytosol] + Spermidine [extracellular space] -> Phosphate [cytosol] + H+ [cytosol] + ADP [cytosol] + Spermidine [cytosol]. spermidine transport via ABC system (EC 3.6.3.31), encoded by scaffold00007_16302_17348.
- H2O [cytosol] + ATP [cytosol] + D-Methionine [extracellular space] -> Phosphate [cytosol] + H+ [cytosol] + ADP [cytosol] + D-Methionine [cytosol]. D-methionine transport via ABC system (EC 7.4.2.j), encoded by scaffold00067_2729_1752.
- H+ [extracellular space] + Uracil [extracellular space] <-> H+ [cytosol] + Uracil [cytosol]. Uracil permease (EC 2.A.40.-.-), encoded by scaffold00004_75624_76895.
- H+ [extracellular space] + Uracil [periplasm] <-> H+ [cytosol] + Uracil [cytosol]. transport of uracil [extraorganism-cytosol](secondary symport), encoded by scaffold00004_75624_76895.
- H+ [extracellular space] + Cytidine [extracellular space] <-> H+ [cytosol] + Cytidine [cytosol]. Transport of cytidine, extracellular, encoded by scaffold00007_11766_13268.
- Cytidine [extracellular space] + Na+ [extracellular space] <-> Cytidine [cytosol] + Na+ [cytosol]. cytidine transport in via sodium symport, encoded by scaffold00007_11766_13268.
- Phosphate [extracellular space] + 2 Na+ [extracellular space] <-> Phosphate [cytosol] + 2 Na+ [cytosol]. phosphate Na+ symporter, encoded by scaffold00066_367_1932.
- Na+ [extracellular space] + L-Alanine [extracellular space] <-> L-Alanine [cytosol] + Na+ [cytosol]. Alanine-Sodium symporter, encoded by scaffold00002_89898_88510 or scaffold00004_64744_66015.
- H+ [extracellular space] + L-Alanine [extracellular space] <-> H+ [cytosol] + L-Alanine [cytosol]. L-alanine transport in via proton symport, encoded by scaffold00002_89898_88510 or scaffold00004_64744_66015.
- H2O [cytosol] + ATP [cytosol] + L-Methionine [extracellular space] -> Phosphate [cytosol] + H+ [cytosol] + ADP [cytosol] + L-Methionine [cytosol]. nonpolar-amino-acid-transporting ATPase (EC 3.6.3.22), encoded by scaffold00067_2738_1782.
- Na+ [extracellular space] + L-Proline [extracellular space] <-> L-Proline [cytosol] + Na+ [cytosol]. Na+/Proline-L symporter, encoded by scaffold00023_29456_30967.
- H+ [extracellular space] + L-Proline [extracellular space] <-> H+ [cytosol] + L-Proline [cytosol]. L-proline transport in via proton symport, encoded by scaffold00023_29456_30967.
- H+ [extracellular space] + L-Proline [periplasm] <-> H+ [cytosol] + L-Proline [cytosol]. transport of l-proline [extraorganism-cytosol](secondary symport), encoded by scaffold00023_29456_30967.
- Phosphoenolpyruvate [cytosol] + D-Glucose [extracellular space] -> Pyruvate [cytosol] + D-glucose-6-phosphate [cytosol]. D-glucose transport via PEP:Pyr PTS, encoded by scaffold00002_26227_27876 or scaffold00022_28782_26680 or scaffold00027_30192_28306.
- Phosphate [extracellular space] + 2 H+ [extracellular space] <-> Phosphate [cytosol] + 2 H+ [cytosol]. Inorganic phosphate transporter (EC 2.A.20.-.-), encoded by scaffold00066_367_1932.
- Phosphoenolpyruvate [cytosol] + N-Acetyl-D-glucosamine [extracellular space] -> Pyruvate [cytosol] + N-Acetyl-D-glucosamine 6-phosphate [cytosol]. N-Acetyl-D-glucosamine transport via PEP:Pyr PTS, encoded by scaffold00022_28593_26656.
- H+ [extracellular space] + CMP [extracellular space] <-> H+ [cytosol] + CMP [cytosol]. CMP transport in/out via proton symport, encoded by scaffold00004_75600_76847.
- H2O [cytosol] + ATP [cytosol] + Fe2+ [extracellular space] -> Phosphate [cytosol] + H+ [cytosol] + ADP [cytosol] + Fe2+ [cytosol]. iron (II) transport via ABC system, encoded by scaffold00003_73912_75216.
- Phosphoenolpyruvate [cytosol] + D-Fructose [extracellular space] -> Pyruvate [cytosol] + D-fructose-1-phosphate [cytosol]. D-fructose transport via PEP:Pyr PTS, encoded by scaffold00004_88965_89780 or scaffold00004_3224_4771.
- H+ [extracellular space] + L-Inositol [extracellular space] <-> H+ [cytosol] + L-Inositol [cytosol]. Myo-inositol transporter 1, encoded by scaffold00007_11766_13268.
- Na+ [extracellular space] + L-Inositol [extracellular space] <-> Na+ [cytosol] + L-Inositol [cytosol]. Na+/myo-inositol symporter (periplasm), encoded by scaffold00007_11766_13268.
- H+ [cytosol] + K+ [extracellular space] <-> H+ [extracellular space] + K+ [cytosol]. potassium irreversible transport via proton symporter (EC 2.A.37.-.-), encoded by scaffold00039_9601_11034.
- Phosphoenolpyruvate [cytosol] + Maltose [extracellular space] -> Pyruvate [cytosol] + maltose-6-phosphate [cytosol]. maltose transport via PEP:Pyr PTS, encoded by scaffold00022_28782_26680 or scaffold00027_30192_28306.
- Phosphoenolpyruvate [cytosol] + D-Mannose [extracellular space] -> Pyruvate [cytosol] + D-mannose-6-phosphate [cytosol]. D-mannose transport via PEP:Pyr PTS, encoded by scaffold00004_88965_89780.
- H2O [cytosol] + ATP [cytosol] + Na+ [cytosol] -> Phosphate [cytosol] + H+ [cytosol] + ADP [cytosol] + Na+ [extracellular space]. Na(+)-transporting ATPase (EC 3.6.3.7, 7.2.2.1, 7.2.2.3), encoded by scaffold00006_60511_58235 or scaffold00011_20475_19108 or scaffold00011_22909_21410 or scaffold00011_21369_20524.
- Phosphoenolpyruvate [cytosol] + Sucrose [extracellular space] -> Pyruvate [cytosol] + 6-Phosphosucrose [cytosol]. sucrose transport via PEP:Pyr PTS, encoded by scaffold00027_30192_28909.
- H+ [extracellular space] + UMP [extracellular space] <-> H+ [cytosol] + UMP [cytosol]. UMP transport in via proton symport, encoded by scaffold00004_75600_76847.
- H2O [cytosol] + ATP [cytosol] + L-Asparagine [extracellular space] -> Phosphate [cytosol] + H+ [cytosol] + ADP [cytosol] + L-Asparagine [cytosol]. L-asparagine transport via ABC system (periplasm) (EC 3.6.3.21), encoded by scaffold00001_148875_148144.
- H+ [cytosol] + 2 Cl- [extracellular space] <-> H+ [extracellular space] + 2 Cl- [cytosol]. Chloride/proton antiport, encoded by scaffold00020_34639_33464.
- Phosphoenolpyruvate [cytosol] + D-Fructose [extracellular space] -> Pyruvate [cytosol] + D-fructose-6-phosphate [cytosol]. Fructose transport via PEP:Pyr PTS (f6p generating) (periplasm), encoded by scaffold00004_88965_89780 or scaffold00004_3224_4771.
- H2O [cytosol] + ATP [cytosol] + Hg2+ [cytosol] -> Phosphate [cytosol] + H+ [cytosol] + ADP [cytosol] + Hg2+ [extracellular space]. Mercury (Hg+2) ABC transporter (periplasm), encoded by scaffold00009_11331_9001.
- H2O [cytosol] + ATP [cytosol] + K+ [extracellular space] -> Phosphate [cytosol] + H+ [cytosol] + ADP [cytosol] + K+ [cytosol]. K(+)-importing ATPase (EC 3.6.3.10, 3.6.3.12, 7.2.2.d), encoded by scaffold00006_60511_58235.
- Maltose [extracellular space] + H+ [extracellular space] <-> H+ [cytosol] + Maltose [cytosol]. maltose transport in via proton symport, encoded by scaffold00016_30351_31457 or scaffold00024_6768_8102 or scaffold00024_8120_8956.
- ATP [cytosol] + H+ [extracellular space] + AMP [extracellular space] <-> H+ [cytosol] + AMP [cytosol] + ATP [extracellular space]. AMP/ATP transporter, peroxisomal, encoded by scaffold00007_11766_13268.
- H2O [cytosol] + ATP [cytosol] + Pb [cytosol] -> Phosphate [cytosol] + H+ [cytosol] + ADP [cytosol] + Pb [extracellular space]. Lead (Pb+2) ABC transporter, encoded by scaffold00009_11331_9001.
- H2O [cytosol] + ATP [cytosol] + K+ [extracellular space] -> Phosphate [cytosol] + ADP [cytosol] + H+ [extracellular space] + K+ [cytosol]. H+/K+ gastric/non-gastric P-ATPase and ABC ATPase, encoded by scaffold00006_60511_58235.
- H2O [cytosol] + ATP [cytosol] + Na+ [cytosol] + K+ [extracellular space] -> Phosphate [cytosol] + H+ [cytosol] + ADP [cytosol] + Na+ [extracellular space] + K+ [cytosol]. Na+/K+-exchanging ATPase, encoded by scaffold00006_60511_58235.
- Na+ [extracellular space] + K+ [cytosol] <-> Na+ [cytosol] + K+ [extracellular space]. potassium sodium antiporter, encoded by scaffold00039_9601_11034.
- H2O [cytosol] + ATP [cytosol] + D-Arabinose [extracellular space] -> Phosphate [cytosol] + H+ [cytosol] + ADP [cytosol] + D-Arabinose [cytosol]. L-arabinose transport via ABC system, encoded by scaffold00007_11766_13268 or scaffold00028_26115_24748.
- CoA [extracellular space] <-> CoA [cytosol]. CoA transporter, encoded by scaffold00003_63489_64553.
- H2O [cytosol] + ATP [cytosol] + Maltodextrin [extracellular space] -> Phosphate [cytosol] + H+ [cytosol] + ADP [cytosol] + Maltodextrin [cytosol]. rxn11140, encoded by scaffold00024_6768_8102 or scaffold00024_8120_8956.
- H+ [extracellular space] + L-Tyrosine [periplasm] <-> H+ [cytosol] + L-Tyrosine [cytosol]. transport of l-tyrosine [extraorganism-cytosol](secondary symport), encoded by scaffold00006_79900_78881.
- H+ [extracellular space] + L-Tyrosine [extracellular space] <-> H+ [cytosol] + L-Tyrosine [cytosol]. TYRt6 (EC 2.A.3.1.-), encoded by scaffold00006_79900_78881.
- L-Tyrosine [cytosol] + H+ [extracellular space] -> H+ [cytosol] + L-Tyrosine [extracellular space]. L-tyrosine transport in via proton antiport (vacuolar), encoded by scaffold00006_79900_78881.
- H+ [cytosol] + NADH [cytosol] + 2 Na+ [cytosol] + Ubiquinone-8 [cytosol] -> NAD [cytosol] + 2 Na+ [extracellular space] + Ubiquinol-8 [cytosol]. NADH-Ubiquinone Oxidoreductase (Na+ translocating), encoded by scaffold00002_89898_88510 or scaffold00004_64744_66015 or scaffold00006_79900_78881 or scaffold00023_29456_30967 or scaffold00040_7498_8787 or scaffold00066_367_1932.
- H2O [cytosol] + ATP [cytosol] + Folate [extracellular space] -> Phosphate [cytosol] + H+ [cytosol] + ADP [cytosol] + Folate [cytosol]. folate ABC transporter, encoded by scaffold00013_33158_33970 or scaffold00013_32277_33116.
- H2O [cytosol] + ATP [cytosol] + Siroheme [extracellular space] -> Phosphate [cytosol] + H+ [cytosol] + ADP [cytosol] + Siroheme [cytosol]. Siroheme transport via ABC system, encoded by scaffold00031_18662_17283.
- H2O [extracellular space] <-> H2O [cytosol]. H2Ot5, no gene assigned.
- NH3 [extracellular space] <-> NH3 [cytosol]. Ammonia transport via diffusion, no gene assigned.
- CO2 [extracellular space] <-> CO2 [cytosol]. CO2 transporter via diffusion, no gene assigned.
- O2 [extracellular space] <-> O2 [cytosol]. O2 transport via diffusion, no gene assigned.
- H+ [extracellular space] + 5-Methylthio-D-ribose [extracellular space] <-> H+ [cytosol] + 5-Methylthio-D-ribose [cytosol]. 5-Methylthio-D-ribose transport in/out via proton symport, no gene assigned.
- H+ [extracellular space] + Acetate [extracellular space] <-> H+ [cytosol] + Acetate [cytosol]. acetate reversible transport via proton symport (EC 2.A.1.13.-), no gene assigned.
- H+ [extracellular space] + Propionate [extracellular space] <-> H+ [cytosol] + Propionate [cytosol]. propionate transp or t in via proton symp or t (EC 2.A.20.-.-), no gene assigned.
- Urea [extracellular space] <-> Urea [cytosol]. Urea transport via facilitate diffusion, no gene assigned.
- (R)-1,2-Propanediol [cytosol] <-> (R)-1,2-Propanediol [extracellular space]. (R)-Propane-1,2-diol transport via diffusion (extracellular to periplasm), no gene assigned.
- 1,2-Propanediol [cytosol] <-> 1,2-Propanediol [extracellular space]. (S)-Propane-1,2-diol transport via diffusion (extracellular to periplasm), no gene assigned.
- Acetaldehyde [cytosol] <-> Acetaldehyde [extracellular space]. acetaldehyde transport via diffusion (extracellular to periplasm), no gene assigned.
- HCN [cytosol] <-> HCN [extracellular space]. Cyanide transport via diffusion (extracellular to periplasm), no gene assigned.
- DMSO [cytosol] <-> DMSO [extracellular space]. Dimethyl sulfoxide transport via diffusion (extracellular to periplasm), no gene assigned.
- Methyl sulfide [cytosol] <-> Methyl sulfide [extracellular space]. Dimethyl sulfide transport via diffusion (extracellular to periplasm), no gene assigned.
- Ethanol [cytosol] <-> Ethanol [extracellular space]. ethanol transport via diffusion (extracellular to periplasm), no gene assigned.
- Formaldehyde [cytosol] <-> Formaldehyde [extracellular space]. formaldehyde transport via diffusion (extracellular to periplasm), no gene assigned.
- D-Glyceraldehyde [cytosol] <-> D-Glyceraldehyde [extracellular space]. Glyceraldehyde transport via diffusion (extracellular to periplasm), no gene assigned.
- H2O2 [cytosol] <-> H2O2 [extracellular space]. hydrogen peroxide transport via diffusion (external), no gene assigned.
- H+ [cytosol] + H2S [cytosol] <-> H+ [extracellular space] + H2S [extracellular space]. h2s transport (periplasm), no gene assigned.
- H2 [cytosol] <-> H2 [extracellular space]. hydrogen transport via diffusion (extracellular to periplasm), no gene assigned.
- indol [cytosol] <-> indol [extracellular space]. Indole transport via diffusion (extracellular to periplasm), no gene assigned.
- Molybdate [cytosol] <-> Molybdate [extracellular space]. molybdate transport via diffusion (extracellular to periplasm), no gene assigned.
- Nitrous oxide [cytosol] <-> Nitrous oxide [extracellular space]. nitrious oxide transport via diffusion (extracellular to periplasm), no gene assigned.
- NO [cytosol] <-> NO [extracellular space]. nitric oxide transport via diffusion (extracellular to periplasm), no gene assigned.
- Propanal [cytosol] <-> Propanal [extracellular space]. propanal transport via diffusion (extracellular to periplasm), no gene assigned.
- (CH3)3NO [cytosol] <-> (CH3)3NO [extracellular space]. Trimethylamine N-oxide transport via diffusion (extracellular to periplasm), no gene assigned.
- Methane [extracellular space] <-> Methane [cytosol]. Methane Transport, no gene assigned.
- H+ [extracellular space] + CO [cytosol] <-> H+ [cytosol] + CO [extracellular space]. CO transporter via diffusion, no gene assigned.
- N2 [extracellular space] <-> N2 [cytosol]. Nitrogen exchange, diffusion, no gene assigned.
- ACTN [cytosol] <-> ACTN [extracellular space]. rxn11319, no gene assigned.
- BDOH [cytosol] <-> BDOH [extracellular space]. (R,R)-butanediol transport, no gene assigned.
- hn [extracellular space] <-> hn [cytosol]. Ex16, no gene assigned.
- n-Butanol [cytosol] <-> n-Butanol [extracellular space]. TrnRxn_cpd03662, no gene assigned.
- Acetone [cytosol] <-> Acetone [extracellular space]. Acetone diffusion, no gene assigned.
- 1,3-Propanediol [cytosol] <-> 1,3-Propanediol [extracellular space]. rxn90023_c0, no gene assigned.
- H+ [extracellular space] + Butyrate [extracellular space] <-> H+ [cytosol] + Butyrate [cytosol]. Butyrate transport via proton symport, reversible, no gene assigned.
- H2O [cytosol] + ATP [cytosol] + Heme [extracellular space] -> Phosphate [cytosol] + H+ [cytosol] + ADP [cytosol] + Heme [cytosol]. Heme transport via ABC system, encoded by scaffold00031_18662_17283.
- H2O [cytosol] + ATP [cytosol] + Heme [cytosol] -> Phosphate [cytosol] + H+ [cytosol] + ADP [cytosol] + Heme [extracellular space]. heme-transporting ATPase (EC 3.6.3.41), encoded by scaffold00031_18662_17283.
- H2O [cytosol] + ATP [cytosol] + Zn2+ [extracellular space] -> Phosphate [cytosol] + H+ [cytosol] + ADP [cytosol] + Zn2+ [cytosol]. zinc transport via ABC system (EC 3.A.1.15.-, 7.2.2.s), encoded by scaffold00004_81721_83583 or scaffold00009_11331_9001.
- H2O [cytosol] + ATP [cytosol] + Zn2+ [cytosol] -> Phosphate [cytosol] + H+ [cytosol] + ADP [cytosol] + Zn2+ [extracellular space]. Zn2+-exporting ATPase (EC 3.6.3.5, 7.2.2.j), encoded by scaffold00004_81721_83583 or scaffold00009_11331_9001.
- H2O [cytosol] + ATP [cytosol] + D-Ribose [extracellular space] -> Phosphate [cytosol] + H+ [cytosol] + ADP [cytosol] + D-Ribose [cytosol]. monosaccharide-transporting ATPase (EC 3.6.3.17), encoded by scaffold00007_11769_13274.
- H2O [cytosol] + ATP [cytosol] + D-Ribose [cytosol] -> Phosphate [cytosol] + H+ [cytosol] + ADP [cytosol] + D-Ribose [extracellular space]. D-ribose transport out via ABC system (EC 3.A.1.2.-), encoded by scaffold00007_11769_13274.
- H2O [cytosol] + ATP [cytosol] + Co2+ [extracellular space] -> Phosphate [cytosol] + H+ [cytosol] + ADP [cytosol] + Co2+ [cytosol]. Cobalt-ABC transport, encoded by scaffold00004_81721_83583.
- H2O [cytosol] + ATP [cytosol] + Co2+ [cytosol] -> Phosphate [cytosol] + H+ [cytosol] + ADP [cytosol] + Co2+ [extracellular space]. Cobalt (Co+2) ABC transporter (periplasm), encoded by scaffold00004_81721_83583.
- H2O [cytosol] + ATP [cytosol] + L-Cysteine [extracellular space] -> Phosphate [cytosol] + H+ [cytosol] + ADP [cytosol] + L-Cysteine [cytosol]. ATP phosphohydrolase (polar-amino-acid-importing) (EC 3.6.3.21), encoded by scaffold00001_148869_148144.
- H2O [cytosol] + ATP [cytosol] + L-Cysteine [cytosol] -> Phosphate [cytosol] + H+ [cytosol] + ADP [cytosol] + L-Cysteine [extracellular space]. L-cysteine export via ABC system (cytoplasm to periplasm), encoded by scaffold00001_148869_148144.
- H2O [cytosol] + ATP [cytosol] + Ca2+ [cytosol] -> Phosphate [cytosol] + H+ [cytosol] + ADP [cytosol] + Ca2+ [extracellular space]. calcium efflux  via ABC system (EC 3.6.3.-, 3.6.3.8, 7.2.2.h), encoded by scaffold00002_140049_138001 or scaffold00006_60484_57785.
- H2O [cytosol] + ATP [cytosol] + Ca2+ [extracellular space] -> Phosphate [cytosol] + H+ [cytosol] + ADP [cytosol] + Ca2+ [cytosol]. calcium transport via ABC system (EC 3.6.3.-), encoded by scaffold00002_140049_138001 or scaffold00006_60484_57785.
- H2O [cytosol] + ATP [cytosol] + Cd2+ [cytosol] -> Phosphate [cytosol] + H+ [cytosol] + ADP [cytosol] + Cd2+ [extracellular space]. Cadmium-translocating P-type ATPase (EC 3.6.3.3, 3.6.3.46, 3.A.3.-.-), encoded by scaffold00004_81691_83589 or scaffold00009_11331_9001.
- H2O [cytosol] + ATP [cytosol] + Cd2+ [extracellular space] -> Phosphate [cytosol] + H+ [cytosol] + ADP [cytosol] + Cd2+ [cytosol]. cadmium transport in via ABC system, encoded by scaffold00004_81691_83589 or scaffold00009_11331_9001.
- H2O [cytosol] + ATP [cytosol] + Cu2+ [cytosol] -> Phosphate [cytosol] + H+ [cytosol] + ADP [cytosol] + Cu2+ [extracellular space]. Copper-transporting ATPase (EC 3.6.3.-, 3.6.3.4, 3.A.3.-.-), encoded by scaffold00009_11310_8908.
- H2O [cytosol] + ATP [cytosol] + Cu2+ [extracellular space] -> Phosphate [cytosol] + H+ [cytosol] + ADP [cytosol] + Cu2+ [cytosol]. Copper transport via ABC system, encoded by scaffold00009_11310_8908.
- H+ [extracellular space] + Melibiose [extracellular space] <-> H+ [cytosol] + Melibiose [cytosol]. melibiose transport in via symport, encoded by scaffold00020_16727_18130.
- H+ [extracellular space] + Melibiose [cytosol] -> H+ [cytosol] + Melibiose [extracellular space]. melibiose transport in via antiport (periplasm), encoded by scaffold00020_16727_18130.

Genes: scaffold00001_148875_148144, scaffold00016_30351_31442, scaffold00031_18662_17283, scaffold00004_81721_83583, scaffold00009_11331_9001, scaffold00001_148869_148144, scaffold00007_11769_13274, scaffold00007_16302_17348, scaffold00007_11760_13283, scaffold00007_11766_13268, scaffold00028_26115_24748, scaffold00028_24435_23623, scaffold00028_23390_22644, scaffold00067_2729_1752, scaffold00004_75624_76895, scaffold00066_367_1932, scaffold00002_89898_88510, scaffold00004_64744_66015, scaffold00042_11287_12429, scaffold00067_2738_1782, scaffold00023_29456_30967, scaffold00002_26227_27876, scaffold00022_28782_26680, scaffold00027_30192_28306, scaffold00001_87778_86654, scaffold00006_79900_78881, scaffold00022_28593_26656, scaffold00002_140049_138001, scaffold00006_60484_57785, scaffold00004_81691_83589, scaffold00004_75600_76847, scaffold00009_11310_8908, scaffold00003_73912_75216, scaffold00004_88965_89780, scaffold00004_3224_4771, scaffold00039_9601_11034, scaffold00020_16727_18130, scaffold00006_60511_58235, scaffold00011_20475_19108, scaffold00011_22909_21410, scaffold00011_21369_20524, scaffold00002_76425_78005, scaffold00027_30192_28909, scaffold00020_34639_33464, scaffold00016_30351_31457, scaffold00024_6768_8102, scaffold00024_8120_8956, scaffold00003_63489_64553, scaffold00040_7498_8787, scaffold00013_33158_33970, scaffold00013_32277_33116